Lactobacillus salivarius strain KLF003 (Tjmoutinho/Lactobacillus): Thiamine metabolism
Organism: Ligilactobacillus salivarius
6 reactions and 5 genes.
The model file names no subsystems; reactions are grouped by the subsystem or pathway that their identifiers have in BiGG, VMH, KEGG or MetaCyc, so a group may be only a fragment of its pathway.

1. ATP:thiamine diphosphotransferase (rxn00440_c), EC 2.7.6.2
   ATP + Thiamin <=> AMP + TPP + H+  (cytosol)
   Genes: 1624__SBML_DOTXSBML_DOT__peg_._1798

2. ATP:thiamin-phosphate phosphotransferase (rxn00438_c), EC 2.7.4.16
   ATP + H+ + Thiamine phosphate <=> ADP + TPP  (cytosol)
   Genes: 1624__SBML_DOTXSBML_DOT__peg_._1437

3. Thiamin hydrolase (rxn01537_c), EC 3.5.99.2
   H2O + Thiamin => H+ + Toxopyrimidine + 4-Methyl-5--2-hydroxyethyl-thiazole  (cytosol)
   Genes: 1624__SBML_DOTXSBML_DOT__peg_._226

4. ATP:4-amino-5-hydroxymethyl-2-methylpyrimidine 5-phosphotransferase (rxn02484_c), EC 2.7.1.49
   ATP + Toxopyrimidine <=> ADP + H+ + 4-Amino-5-phosphomethyl-2-methylpyrimidine  (cytosol)
   Genes: 1624__SBML_DOTXSBML_DOT__peg_._599

5. ATP:4-amino-2-methyl-5-phosphomethylpyrimidine phosphotransferase (rxn03108_c), EC 2.7.4.7
   ATP + H+ + 4-Amino-5-phosphomethyl-2-methylpyrimidine <=> ADP + 4-Amino-2-methyl-5-diphosphomethylpyrimidine  (cytosol)
   Genes: 1624__SBML_DOTXSBML_DOT__peg_._599

6. 1-Deoxy-D-xylulose-5-phosphate pyruvate-lyase (carboxylating) (rxn03909_c), EC 2.2.1.7
   Pyruvate + H+ + Glyceraldehyde3-phosphate => CO2 + 1-deoxy-D-xylulose5-phosphate  (cytosol)
   Genes: 1624__SBML_DOTXSBML_DOT__peg_._445